355277.4.JB197 (O2U/Lepto-Gluc-Metab): D-Glutamine and D-glutamate metabolism
Organism: an organism or community that the file does not name
4 reactions and 5 genes.
The model file names no subsystems; reactions are grouped by the subsystem or pathway that their identifiers have in BiGG, VMH, KEGG or MetaCyc, so a group may be only a fragment of its pathway.
Identifiers like lbj:LBJ_2292 are KEGG genes, often of other species, which seem to stand in for this genome's matching genes.

1. Glutamate Racemase, EC 5.1.1.3
   L-Glutamate ⇌ D-Glutamate  (cytosol)
   Genes: lbj:LBJ_2292

2. UDP-N-acetylmuramoyl-L-alanine:D-glutamate ligase(ADP-forming), EC 6.3.2.9
   UDP-N-acetylmuramoyl-L-alanine + D-Glutamate + ATP → UDP-N-acetylmuramoyl-L-alanyl-D-glutamate + ADP + Phosphate + H+  (cytosol)
   Genes: lbj:LBJ_0789

3. UDP-N-acetylmuramate:L-alanine ligase (ADP-forming), EC 6.3.2.8
   UDP-MurNAc + ATP + L-Alanine → ADP + Phosphate + H+ + UDP-N-acetylmuramoyl-L-alanine  (cytosol)
   Genes: pel:SAR11G3_00761 or lbj:LBJ_0475

4. D-Glutamine amidohydrolase, EC 3.5.1.2, 3.5.1.35, 3.5.1.38
   D-Glutamine + H2O → NH3 + D-Glutamate  (cytosol)
   Genes: hht:F506_08165